Cardiolipin Biosynthesis CL(i-12:0/i-12:0/a-15:0/16:0) (SMP0376055)

Organism: Homo sapiens
Category: Metabolite Pathway / Metabolic

Description
Cardiolipin (CL) is an important component of the inner mitochondrial membrane where it constitutes about 20% of the total lipid composition. It is essential for the optimal function of numerous enzymes that are involved in mitochondrial energy metabolism (Wikipedia). Cardiolipin biosynthesis occurs mainly in the mitochondria, but there also exists an alternative synthesis route for CDP-diacylglycerol that takes place in the endoplasmic reticulum. This second route may supplement this pathway. All membrane-localized enzymes are coloured dark green in the image. First, dihydroxyacetone phosphate (or glycerone phosphate) from glycolysis is used by the cytosolic enzyme glycerol-3-phosphate dehydrogenase [NAD(+)] to synthesize sn-glycerol 3-phosphate. Second, the mitochondrial outer membrane enzyme glycerol-3-phosphate acyltransferase esterifies an acyl-group to the sn-1 position of sn-glycerol 3-phosphate to form 1-acyl-sn-glycerol 3-phosphate (lysophosphatidic acid or LPA). Third, the enzyme 1-acyl-sn-glycerol-3-phosphate acyltransferase converts LPA into phosphatidic acid (PA or 1,2-diacyl-sn-glycerol 3-phosphate) by esterifying an acyl-group to the sn-2 position of the glycerol backbone. PA is then transferred to the inner mitochondrial membrane to continue cardiolipin synthesis. Fourth, magnesium-dependent phosphatidate cytidylyltransferase catalyzes the conversion of PA into CDP-diacylglycerol. Fifth, CDP-diacylglycerol--glycerol-3-phosphate 3-phosphatidyltransferase synthesizes phosphatidylglycerophosphate (PGP). Sixth, phosphatidylglycerophosphatase and protein-tyrosine phosphatase dephosphorylates PGP to form phosphatidylglycerol (PG). Last, cardiolipin synthase catalyzes the synthesis of cardiolipin by transferring a phosphatidyl group from a second CDP-diacylglycerol to PG. It requires a divalent metal cation cofactor.

Reactions among these elements
1. Dihydroxyacetone phosphate + NADH => Glycerol 3-phosphate + NAD; catalyst: Glycerol-3-phosphate dehydrogenase [NAD(+)], cytoplasmic (GPD1)
2. Isododecanoyl-CoA + Glycerol 3-phosphate => Coenzyme A + LysoPA(i-12:0/0:0); catalyst: Glycerol-3-phosphate acyltransferase (GPAM)
3. LysoPA(i-12:0/0:0) + Isododecanoyl-CoA => PA(i-12:0/i-12:0) + Coenzyme A; catalyst: 1-Acyl-sn-glycerol-3-phosphate acyltransferase epsilon (AGPAT5)
4. Cytidine triphosphate + PA(i-12:0/i-12:0) => Pyrophosphate + CDP-DG(i-12:0/i-12:0); catalyst: Phosphatidate cytidylyltransferase 2 (CDS2)
5. CDP-DG(i-12:0/i-12:0) + Glycerol 3-phosphate => PGP(i-12:0/i-12:0) + Cytidine monophosphate; catalyst: CDP-diacylglycerol--glycerol-3-phosphate 3-phosphatidyltransferase, mitochondrial (PGS1)

Proteins
Glycerol-3-phosphate dehydrogenase [NAD(+)], cytoplasmic (GPD1, P21695); 1-Acyl-sn-glycerol-3-phosphate acyltransferase epsilon (AGPAT5, Q9NUQ2); Phosphatidate cytidylyltransferase 2 (CDS2, O95674); CDP-diacylglycerol--glycerol-3-phosphate 3-phosphatidyltransferase, mitochondrial (PGS1, Q32NB8); Phosphatidylglycerophosphatase and protein-tyrosine phosphatase 1 (PTPMT1, Q8WUK0); Cardiolipin synthase (CRLS1, Q9UJA2); Glycerol-3-phosphate acyltransferase

Genes in the diagram
GPAM

Metabolites
CDP-DG(i-12:0/i-12:0); Coenzyme A; Cytidine monophosphate; Cytidine triphosphate; Dihydroxyacetone phosphate; Glycerol 3-phosphate; Hydrogen Ion; Isododecanoyl-CoA; LysoPA(i-12:0/0:0); NAD; NADH; PA(i-12:0/i-12:0); PG(16:0/16:0); PGP(i-12:0/i-12:0); Phosphate; Pyrophosphate; Water

References
PMID 16678169, PMID 21173190, PMID 22409430, PMID 18238778, PMID 16460752, PMID 24549054, PMID 7772607, PMID 14702039, PMID 17974005